One subsystem of SRR9206185.asm1 (Gibbons-Lab/2021_microbiome_course_data), a genome-scale metabolic model of an organism or community that the file does not name: 4 reactions and 1 gene.
The model file names no subsystems; reactions are grouped by the subsystem or pathway that their identifiers have in BiGG, VMH, KEGG or MetaCyc, so a group may be only a fragment of its pathway.

- Coenzyme A + R Mevalonate + 2 Nicotinamide adenine dinucleotide phosphate ⇌ 2 H+ + Hydroxymethylglutaryl CoA + 2 Nicotinamide adenine dinucleotide phosphate - reduced in the cytosol. Hydroxymethylglutaryl CoA reductase (EC 1.1.1.34), no gene assigned. MetaNetX MNXR100659.
- ATP + R Mevalonate → R 5 Phosphomevalonate + ADP + H+ in the cytosol. Mevalonate kinase  atp (EC 2.7.1.36), encoded by k141_76_12. Rhea 17065, 17066; KEGG R02245; MetaNetX MNXR101495.
- R 5 Phosphomevalonate + ATP → R 5 Diphosphomevalonate + ADP in the cytosol. Phosphomevalonate kinase (EC 2.7.4.2), no gene assigned. Rhea 16341, 16342; KEGG R03245; MetaNetX MNXR103043.
- R 5 Diphosphomevalonate + ATP → ADP + CO2 + Isopentenyl diphosphate + Phosphate in the cytosol. Diphosphomevalonate decarboxylase (EC 4.1.1.33), no gene assigned. Rhea 23732, 23733; KEGG R01121; MetaNetX MNXR97776.

Subsystem: Sterol Biosynthesis